Bacillus_subtilis_subsp._subtilis_str._168_SEED_model (yw595/SEED): Heme and Siroheme Biosynthesis
Organism: Bacillus subtilis subsp. subtilis str. 168
12 reactions and 13 genes.

1. S-Adenosyl-L-methionine:uroporphyrin-III C-methyltransferase, EC 4.99.1.4
   2 H+ + Siroheme ⇌ Sirohydrochlorin + Fe2+  (cytosol)
   Genes: peg.1564

2. Protoporphyrin ferro-lyase, EC 4.99.1.1
   Protoporphyrin + Fe2+ ⇌ Heme + 2 H+  (cytosol)
   Genes: peg.1013

3. L-glutamate-semialdehyde: NADP+, EC 1.2.1.70
   NADPH + H+ + L-Glutamyl-tRNA-Glu ⇌ NADP + L-Glutamate1-semialdehyde + tRNA-Glu  (cytosol)
   Genes: peg.2820

4. (S)-4-Amino-5-oxopentanoate 4,5-aminomutase, EC 5.4.3.8
   5-Aminolevulinate ⇌ L-Glutamate1-semialdehyde  (cytosol)
   Genes: (peg.2815) or (peg.870)

5. 5-Aminolevulinate hydro-lyase(adding 5-aminolevulinate and, EC 4.2.1.24
   2 5-Aminolevulinate → 2 H2O + H+ + Porphobilinogen  (cytosol)
   Genes: peg.2816

6. Porphobilinogen ammonia-lyase (polymerizing), EC 4.3.1.8
   H2O + 4 Porphobilinogen → 4 NH3 + Hydroxymethylbilane  (cytosol)
   Genes: peg.2818

7. Hydroxymethylbilane hydro-lyase(cyclizing), EC 4.2.1.75
   Hydroxymethylbilane ⇌ H2O + UroporphyrinogenIII  (cytosol)
   Genes: (peg.2817) or (peg.329)

8. Uroporphyrinogen-III carboxy-lyase, EC 4.1.1.37
   4 H+ + UroporphyrinogenIII ⇌ 4 CO2 + CoproporphyrinogenIII  (cytosol)
   Genes: peg.1012

9. coproporphyrinogen-III:S-adenosyl-L-methionine, EC 1.3.99.22
   2 S-Adenosyl-L-methionine + CoproporphyrinogenIII ⇌ 2 CO2 + 2 L-Methionine + ProtoporphyrinogenIX + 2 5'-Deoxyadenosine  (cytosol)
   Genes: peg.984

10. Protoporphyrinogen-IX:oxygen oxidoreductase, EC 1.3.3.4
   3 O2 + 2 ProtoporphyrinogenIX ⇌ 6 H2O + 2 Protoporphyrin  (cytosol)
   Genes: peg.1014

11. S-Adenosyl-L-methionine:uroporphyrin-III C-methyltransferase, EC 2.1.1.107
   2 S-Adenosyl-L-methionine + UroporphyrinogenIII ⇌ 2 S-Adenosyl-homocysteine + 2 H+ + Precorrin 2  (cytosol)
   Genes: (peg.1563) or (peg.329)

12. Uroporphyrinogen I carboxy-lyase, EC 4.1.1.37
   4 H+ + UroporphyrinogenI ⇌ 4 CO2 + CoproporphyrinogenI  (cytosol)
   Genes: peg.1012

Genes: peg.1564, peg.1012, peg.2818, peg.2820, peg.1013, peg.1014, peg.2816, peg.2817, peg.329, peg.1563, peg.984, peg.2815, peg.870